One subsystem of bin28_SPAdes_re-assembly_contigs.fa_assembly.RAST.mdl (vicru93/Community-scale-metabolic-modelling-in-AD), a genome-scale metabolic model of an organism or community that the file does not name: 8 reactions and 6 genes.
The model file names no subsystems; reactions are grouped by the subsystem or pathway that their identifiers have in BiGG, VMH, KEGG or MetaCyc, so a group may be only a fragment of its pathway.

1. rxn03397_c0, EC 2.1.1.201
   S-Adenosyl-L-methionine + 2-Octaprenyl-6-methoxy-1,4-benzoquinone → S-Adenosyl-homocysteine + H+ + 2-Octaprenyl-3-methyl-6-methoxy-1,4-benzoquinone  (cytosol)
   Genes: bin28_SPAdes_re-assembly_contigs.fa_assembly.RAST.CDS.140_mRNA and bin28_SPAdes_re-assembly_contigs.fa_assembly.RAST.CDS.140
   Rhea 27775, 44755; KEGG R04990; MetaNetX MNXR105158

2. L-Tyrosine:2-oxoglutarate aminotransferase, EC 2.6.1.9, 2.6.1.5, 2.6.1.57, 2.6.1.1
   2-Oxoglutarate + L-Tyrosine ⇌ L-Glutamate + p-hydroxyphenylpyruvate  (cytosol)
   Genes: bin28_SPAdes_re-assembly_contigs.fa_assembly.RAST.CDS.1960_mRNA and bin28_SPAdes_re-assembly_contigs.fa_assembly.RAST.CDS.1960 and bin28_SPAdes_re-assembly_contigs.fa_assembly.RAST.CDS.1728_mRNA and bin28_SPAdes_re-assembly_contigs.fa_assembly.RAST.CDS.1728
   Rhea 15096; KEGG R00734; MetaNetX MNXR105000

3. all-trans-octaprenyl-diphosphate:4-hydroxybenzoate 3-octaprenyltransferase, EC 2.5.1.39, 2.5.1.-
   4-Hydroxybenzoate + Farnesylfarnesylgeraniol → 3-Octaprenyl-4-hydroxybenzoate + PPi + H+  (cytosol)
   Rhea 27785, 27783; KEGG R05615; MetaNetX MNXR100566

4. 3-octaprenyl-4-hydroxybenzoate carboxy-lyase, EC 4.1.1.-
   H+ + 3-Octaprenyl-4-hydroxybenzoate → CO2 + 2-Octaprenylphenol  (cytosol)
   Rhea 27781, 27779; KEGG R04986; MetaNetX MNXR102201

5. Chorismate hydroxymutase, EC 5.4.4.2, 5.4.99.6
   Chorismate → Isochorismate  (cytosol)
   Rhea 18988; KEGG R01717; MetaNetX MNXR100784

6. (1R,6R)-6-hydroxy-2-succinylcyclohexa-2,4-diene-1-carboxylate hydrolyase (2-succinylbenzoate-forming), EC 4.2.1.113
   SHCHC → H2O + Succinylbenzoate  (cytosol)
   Rhea 10197, 10199; KEGG R04031; MetaNetX MNXR108605

7. O-Succinylbenzoate:CoA ligase (AMP-forming), EC 6.2.1.26
   Succinylbenzoate + ATP + CoA → PPi + AMP + H+ + Succinylbenzoyl-CoA  (cytosol)
   Rhea 17012, 17010; KEGG R04030; MetaNetX MNXR104612, MNXR142014

8. S-adenosyl-L-methionine:3-(all-trans-octaprenyl)benzene-1,2-diol 2-O-methyltransferase, EC 2.1.1.222
   S-Adenosyl-L-methionine + 2-Octaprenyl-6-hydroxyphenol → S-Adenosyl-homocysteine + H+ + 2-Octaprenyl-6-methoxyphenol  (cytosol)
   Rhea 27773, 27771; KEGG R04988; MetaNetX MNXR102170

Genes: bin28_SPAdes_re-assembly_contigs.fa_assembly.RAST.CDS.140_mRNA, bin28_SPAdes_re-assembly_contigs.fa_assembly.RAST.CDS.140, bin28_SPAdes_re-assembly_contigs.fa_assembly.RAST.CDS.1960_mRNA, bin28_SPAdes_re-assembly_contigs.fa_assembly.RAST.CDS.1960, bin28_SPAdes_re-assembly_contigs.fa_assembly.RAST.CDS.1728_mRNA, bin28_SPAdes_re-assembly_contigs.fa_assembly.RAST.CDS.1728

Subsystem: Ubiquinone and other terpenoid-quinone biosynthesis